A KEGG organism pathway
Organism: Shewanella zhangzhouensis (Prokaryotes > Bacteria > other Gammaproteobacteria > Shewanella) (part 7 of 8)
Genes are placed on KEGG's reference pathway by orthology. The organism may not use every step.

Further reactions:
  (S)-3-Methyl-2-oxopentanoic acid <=> [Dihydrolipoyllysine-residue (2-methylpropanoyl)transferase] S-(2-methylbutanoyl)dihydrolipoyllysine. (S)-3-Methyl-2-oxopentanoic acid + Enzyme N6-(lipoyl)lysine <=> [Dihydrolipoyllysine-residue (2-methylpropanoyl)transferase] S-(2-methylbutanoyl)dihydrolipoyllysine + CO2 (R04225, EC 1.2.4.4). Catalysed by 2-oxoisovalerate dehydrogenase E1 component subunit alpha: K0H63_09200; 2-oxoisovalerate dehydrogenase E1 component subunit beta: K0H63_09205; 2-oxoisovalerate dehydrogenase E1 component: K0H63_15415.
  (S)-2-Methylbutanoyl-CoA <=> [Dihydrolipoyllysine-residue (2-methylpropanoyl)transferase] S-(2-methylbutanoyl)dihydrolipoyllysine. (S)-2-Methylbutanoyl-CoA + Enzyme N6-(dihydrolipoyl)lysine <=> CoA + [Dihydrolipoyllysine-residue (2-methylpropanoyl)transferase] S-(2-methylbutanoyl)dihydrolipoyllysine (R03174, EC 2.3.1.168). Catalysed by 2-oxoisovalerate dehydrogenase E2 component (dihydrolipoyl transacylase): K0H63_09210.
  D-Fructose <=> D-Fructose 6-phosphate. ATP + D-Fructose <=> ADP + D-Fructose 6-phosphate (R00760, EC 2.7.1.4). Catalysed by fructokinase: K0H63_01535, K0H63_03195, mak (K0H63_07535), mak (K0H63_12480).
  D-Fructose 1-phosphate <=> Glycerone phosphate. D-Fructose 1-phosphate <=> Glycerone phosphate + D-Glyceraldehyde (R02568, EC 4.1.2.13). Catalysed by fructose-bisphosphate aldolase, class II: fba.
  alpha-D-Glucose <=> beta-D-Glucose (R01602, EC 5.1.3.3). Catalysed by aldose 1-epimerase: K0H63_02845.
  alpha-D-Glucose <=> Dextrin. Dextrin + H2O <=> D-Glucose + Dextrin (R01791, EC 3.2.1.3). Catalysed by glucoamylase: K0H63_08930.
  alpha-D-Glucose 6-phosphate <=> alpha-D-Glucose. Protein N(pi)-phospho-L-histidine + D-Glucose <=> Protein histidine + alpha-D-Glucose 6-phosphate (R02738, EC 2.7.1.199). Catalysed by sugar PTS system EIIA component: crr (K0H63_08895); glucose PTS system EIICB or EIICBA component: K0H63_06175.
  CTP <=> CMP. CTP + H2O <=> CMP + Diphosphate (R00515, EC 3.6.1.9, 3.6.1.-). Catalysed by nucleoside triphosphate diphosphatase: mazG; nucleoside triphosphate pyrophosphatase: K0H63_02505.
  CMP <=> Cytosine. CMP + H2O <=> Cytosine + D-Ribose 5-phosphate (R00510, EC 3.2.2.10). Catalysed by pyrimidine/purine-5'-nucleotide nucleosidase: ppnN.
  CMP <=> Cytidine. CMP + H2O <=> Cytidine + Orthophosphate (R00511, EC 3.1.3.5, 3.1.3.-). Catalysed by 5'-nucleotidase: K0H63_13150; 5'-nucleotidase: K0H63_11765; 5'/3'-nucleotidase: surE; pyrimidine 5'-nucleotidase: yjjG (K0H63_01505); 5'-nucleotidase / UDP-sugar diphosphatase: ushA.
  Cytidine <=> Uridine. Cytidine + H2O <=> Uridine + Ammonia (R01878, EC 3.5.4.5). Catalysed by cytidine deaminase: cdd (K0H63_11100).
  Cytidine <=> Cytosine. Cytidine + Orthophosphate <=> Cytosine + alpha-D-Ribose 1-phosphate (R02296, EC 2.4.2.2). Catalysed by purine/pyrimidine-nucleoside phosphorylase: K0H63_18720.
  CMP <=> Cytidine. ATP + Cytidine <=> ADP + CMP (R00513, EC 2.7.1.48). Catalysed by uridine kinase: udk (K0H63_11465).
  CMP <=> Cytidine. UTP + Cytidine <=> UDP + CMP (R00516). Catalysed by uridine kinase: udk.
  CMP <=> Cytidine. GTP + Cytidine <=> GDP + CMP (R00517, EC 2.7.1.48). Catalysed by uridine kinase: udk.
  CMP <=> Cytidine. dATP + Cytidine <=> dADP + CMP (R01548). Catalysed by uridine kinase: udk.
  CMP <=> Cytidine. dGTP + Cytidine <=> dGDP + CMP (R02091). Catalysed by uridine kinase: udk.
  CMP <=> Cytidine. dCTP + Cytidine <=> dCDP + CMP (R02371). Catalysed by uridine kinase: udk.
  CMP <=> Cytidine. dUTP + Cytidine <=> dUDP + CMP (R02372). Catalysed by uridine kinase: udk.
  CDP <=> CMP. ATP + CMP <=> ADP + CDP (R00512, EC 2.7.4.25). Catalysed by CMP/dCMP kinase: cmk (K0H63_09320).
  dCTP <=> dUTP. dCTP + H2O <=> dUTP + Ammonia (R02325, EC 3.5.4.13). Catalysed by dCTP deaminase: dcd (K0H63_11460).
  dUDP <=> dUMP. ATP + dUMP <=> ADP + dUDP (R02098, EC 2.7.4.9). Catalysed by dTMP kinase: tmk.
  dUTP <=> UTP. UTP + Formate <=> dUTP + CO2 + H2O (R11635, EC 1.1.98.6). Catalysed by ribonucleoside-triphosphate reductase (formate): nrdD.
  CTP <=> dCTP. CTP + Formate <=> dCTP + CO2 + H2O (R11636, EC 1.1.98.6). Catalysed by ribonucleoside-triphosphate reductase (formate): nrdD.
  Glutaconyl-1-CoA <=> Crotonoyl-CoA. Glutaconyl-1-CoA <=> Crotonoyl-CoA + CO2 (R03028, EC 1.3.8.6, 7.2.4.5). Catalysed by carboxybiotin decarboxylase: K0H63_05725.
  L-Serine <=> Dehydroalanine. L-Serine <=> Dehydroalanine + H2O (R00590, EC 4.3.1.17). Catalysed by L-serine dehydratase: K0H63_07160, K0H63_15300.
  L-Serine <=> 5,10-Methylenetetrahydromethanopterin. L-Serine + 5,6,7,8-Tetrahydromethanopterin <=> 5,10-Methylenetetrahydromethanopterin + Glycine + H2O (R09099, EC 2.1.2.1). Catalysed by glycine hydroxymethyltransferase: K0H63_05490.
  N-Acetyl-D-glucosamine <=> N-Acetyl-alpha-D-glucosamine 1-phosphate. N-Acetyl-D-glucosamine + ATP <=> N-Acetyl-alpha-D-glucosamine 1-phosphate + ADP (R08968, EC 2.7.1.162, 2.7.1.-). Catalysed by N-acetylmuramate 1-kinase: K0H63_15515.
  Chitobiose <=> N-Acetyl-D-glucosamine. Chitobiose + H2O <=> 2 N-Acetyl-D-glucosamine (R00022, EC 3.2.1.52). Catalysed by beta-N-acetylhexosaminidase: nagZ (K0H63_07165); hexosaminidase: K0H63_05120.
  Uroporphyrinogen I <=> Coproporphyrinogen I. Uroporphyrinogen I <=> Coproporphyrinogen I + 4 CO2 (R04972, EC 4.1.1.37). Catalysed by uroporphyrinogen decarboxylase: hemE.
  Heme <=> Heme O. Heme + H2O + trans,trans-Farnesyl diphosphate <=> Heme O + Diphosphate (R07411, EC 2.5.1.141). Catalysed by heme o synthase: cyoE (K0H63_19060).
  Heme O <=> Heme A. Heme O + H2O + 2 Acceptor <=> Heme A + 2 Reduced acceptor (R07412, EC 1.17.99.9). Catalysed by heme a synthase: K0H63_19055.
  L-Proline <=> 1-Pyrroline-2-carboxylate. L-Proline + NAD+ <=> 1-Pyrroline-2-carboxylate + NADH + H+ (R01246, EC 1.5.1.49). Catalysed by 1-pyrroline-2-carboxylate reductase [NAD(P)H]: K0H63_14510.
  L-Proline <=> 1-Pyrroline-2-carboxylate. L-Proline + NADP+ <=> 1-Pyrroline-2-carboxylate + NADPH + H+ (R01249, EC 1.5.1.49). Catalysed by 1-pyrroline-2-carboxylate reductase [NAD(P)H]: K0H63_14510.
  Hydroxyproline <=> L-1-Pyrroline-3-hydroxy-5-carboxylate. Hydroxyproline + NAD+ <=> L-1-Pyrroline-3-hydroxy-5-carboxylate + NADH + H+ (R03291, EC 1.5.1.2). Catalysed by pyrroline-5-carboxylate reductase: proC.
  Hydroxyproline <=> L-1-Pyrroline-3-hydroxy-5-carboxylate. Hydroxyproline + NADP+ <=> L-1-Pyrroline-3-hydroxy-5-carboxylate + NADPH + H+ (R03293, EC 1.5.1.2). Catalysed by pyrroline-5-carboxylate reductase: proC.
  L-Proline <=> D-Proline (R01255, EC 5.1.1.4). Catalysed by proline racemase: K0H63_08175.
  alpha-D-Ribose 1-phosphate <=> D-Ribose 5-phosphate (R01057, EC 5.4.2.2, 5.4.2.7). Catalysed by phosphoglucomutase: pgm; phosphopentomutase: K0H63_05295.
  UMP <=> UTP. UTP + H2O <=> UMP + Diphosphate (R00662, EC 3.6.1.9, 3.6.1.-). Catalysed by nucleoside triphosphate diphosphatase: mazG; nucleoside triphosphate pyrophosphatase: K0H63_02505; UTP pyrophosphatase: K0H63_06895.
  UMP <=> Uridine. UMP + H2O <=> Uridine + Orthophosphate (R00963, EC 3.1.3.5, 3.1.3.-). Catalysed by 5'-nucleotidase: K0H63_13150; 5'-nucleotidase: K0H63_11765; 5'/3'-nucleotidase: surE; pyrimidine 5'-nucleotidase: yjjG; 5'-nucleotidase / UDP-sugar diphosphatase: ushA.
  UMP <=> Uracil. UMP + Diphosphate <=> Uracil + 5-Phospho-alpha-D-ribose 1-diphosphate (R00966, EC 2.4.2.9). Catalysed by uracil phosphoribosyltransferase: upp (K0H63_11750).
  UMP <=> Uridine. UTP + Uridine <=> UDP + UMP (R00967). Catalysed by uridine kinase: udk.
  UMP <=> Uridine. GTP + Uridine <=> GDP + UMP (R00968, EC 2.7.1.48). Catalysed by uridine kinase: udk.
  UMP <=> Uridine. ITP + Uridine <=> IDP + UMP (R00970). Catalysed by uridine kinase: udk.
  UMP <=> Uridine. dGTP + Uridine <=> dGDP + UMP (R01880). Catalysed by uridine kinase: udk.
  UMP <=> Uridine. dTTP + Uridine <=> dTDP + UMP (R02097). Catalysed by uridine kinase: udk.
  UMP <=> Uridine. dCTP + Uridine <=> dCDP + UMP (R02327). Catalysed by uridine kinase: udk.
  UMP <=> Uridine. dUTP + Uridine <=> dUDP + UMP (R02332). Catalysed by uridine kinase: udk.
  UMP <=> Uracil. UMP + H2O <=> Uracil + D-Ribose 5-phosphate (R12955, EC 3.2.2.10). Catalysed by pyrimidine/purine-5'-nucleotide nucleosidase: ppnN.
  Riboflavin <=> FMN. FMN + H2O <=> Riboflavin + Orthophosphate (R00548, EC 3.1.3.102). Catalysed by FMN hydrolase / 5-amino-6-(5-phospho-D-ribitylamino)uracil phosphatase: K0H63_17760.
  Thiamin diphosphate <=> Thiamin monophosphate. Thiamin diphosphate + H2O <=> Thiamin monophosphate + Orthophosphate (R00615, EC 3.6.1.-). Catalysed by ribosome biogenesis GTPase / thiamine phosphate phosphatase: rsgA.
  Thiamin diphosphate <=> Thiamin triphosphate. Thiamin diphosphate + ADP <=> Thiamin triphosphate + AMP (R11319, EC 2.7.4.3). Catalysed by adenylate kinase: adk.
  Inositol 1-phosphate <=> myo-Inositol. Inositol 1-phosphate + H2O <=> myo-Inositol + Orthophosphate (R01185, EC 3.1.3.25). Catalysed by myo-inositol-1(or 4)-monophosphatase: suhB.
  Menaquinone <=> Menaquinol. Menaquinone + H+ + NADH <=> Menaquinol + NAD+ (R02964, EC 1.6.5.2). Catalysed by NAD(P)H dehydrogenase (quinone): K0H63_09495, K0H63_09590, K0H63_15105; NAD(P)H dehydrogenase (quinone): K0H63_19380.
  2-Polyprenyl-6-methoxyphenol <=> 2-Polyprenyl-6-methoxy-1,4-benzoquinone. 2-Polyprenyl-6-methoxyphenol + Oxygen <=> 2-Polyprenyl-6-methoxy-1,4-benzoquinone + H2O (R08773, EC 1.14.13.-). Catalysed by 2-octaprenyl-6-methoxyphenol hydroxylase: ubiH.
  2-Polyprenyl-6-methoxy-1,4-benzoquinone <=> 2-Polyprenyl-3-methyl-6-methoxy-1,4-benzoquinone. 2-Polyprenyl-6-methoxy-1,4-benzoquinone + S-Adenosyl-L-methionine <=> 2-Polyprenyl-3-methyl-6-methoxy-1,4-benzoquinone + S-Adenosyl-L-homocysteine (R08774). Catalysed by demethylmenaquinone methyltransferase / 2-methoxy-6-polyprenyl-1,4-benzoquinol methylase: ubiE.
  2-Polyprenyl-3-methyl-6-methoxy-1,4-benzoquinone <=> 2-Polyprenyl-3-methyl-5-hydroxy-6-methoxy-1,4-benzoquinone. 2-Polyprenyl-3-methyl-6-methoxy-1,4-benzoquinone + Reduced acceptor + Oxygen <=> 2-Polyprenyl-3-methyl-5-hydroxy-6-methoxy-1,4-benzoquinone + Acceptor + H2O (R08775, EC 1.14.13.-). Catalysed by 3-demethoxyubiquinol 3-hydroxylase: K0H63_14280.
  Links Ubiquinol and Ubiquinone. 2 Ubiquinol + Oxygen + 4 H+ <=> 2 Ubiquinone + 2 H2O + 4 H+ (R11325, EC 7.1.1.7). Catalysed by cytochrome bd ubiquinol oxidase subunit I: K0H63_13055; cytochrome bd ubiquinol oxidase subunit II: cydB (K0H63_13050).
  meso-2,6-Diaminoheptanedioate <=> UDP-N-acetylmuramoyl-L-alanyl-gamma-D-glutamyl-meso-2,6-diaminopimelate. ATP + UDP-N-acetylmuramoyl-L-alanyl-D-glutamate + meso-2,6-Diaminoheptanedioate <=> ADP + Orthophosphate + UDP-N-acetylmuramoyl-L-alanyl-gamma-D-glutamyl-meso-2,6-diaminopimelate (R02788, EC 6.3.2.13). Catalysed by UDP-N-acetylmuramoyl-L-alanyl-D-glutamate--2,6-diaminopimelate ligase: murE (K0H63_01840).
  UDP-N-acetylmuramoyl-L-alanyl-gamma-D-glutamyl-meso-2,6-diaminopimelate <=> UDP-N-acetylmuramoyl-L-alanyl-D-glutamyl-6-carboxy-L-lysyl-D-alanyl-D-alanine. ATP + UDP-N-acetylmuramoyl-L-alanyl-gamma-D-glutamyl-meso-2,6-diaminopimelate + D-Alanyl-D-alanine <=> ADP + Orthophosphate + UDP-N-acetylmuramoyl-L-alanyl-D-glutamyl-6-carboxy-L-lysyl-D-alanyl-D-alanine (R04617, EC 6.3.2.10). Catalysed by UDP-N-acetylmuramoyl-tripeptide--D-alanyl-D-alanine ligase: murF (K0H63_01845).
  UDP-N-acetylmuramoyl-L-alanyl-D-glutamyl-6-carboxy-L-lysyl-D-alanyl-D-alanine <=> Undecaprenyl-diphospho-N-acetylmuramoyl-L-alanyl-D-glutamyl-meso-2,6-diaminopimeloyl-D-alanyl-D-alanine. UDP-N-acetylmuramoyl-L-alanyl-D-glutamyl-6-carboxy-L-lysyl-D-alanyl-D-alanine + di-trans,poly-cis-Undecaprenyl phosphate <=> UMP + Undecaprenyl-diphospho-N-acetylmuramoyl-L-alanyl-D-glutamyl-meso-2,6-diaminopimeloyl-D-alanyl-D-alanine (R05630, EC 2.7.8.13). Catalysed by phospho-N-acetylmuramoyl-pentapeptide-transferase: mraY (K0H63_01850).
  Undecaprenyl-diphospho-N-acetylmuramoyl-L-alanyl-D-glutamyl-meso-2,6-diaminopimeloyl-D-alanyl-D-alanine <=> Undecaprenyl-diphospho-N-acetylmuramoyl-(N-acetylglucosamine)-L-alanyl-D-glutamyl-meso-2,6-diaminopimeloyl-D-alanyl-D-alanine. Undecaprenyl-diphospho-N-acetylmuramoyl-L-alanyl-D-glutamyl-meso-2,6-diaminopimeloyl-D-alanyl-D-alanine + UDP-N-acetyl-alpha-D-glucosamine <=> Undecaprenyl-diphospho-N-acetylmuramoyl-(N-acetylglucosamine)-L-alanyl-D-glutamyl-meso-2,6-diaminopimeloyl-D-alanyl-D-alanine + UDP (R05032, EC 2.4.1.227). Catalysed by UDP-N-acetylglucosamine--N-acetylmuramyl-(pentapeptide) pyrophosphoryl-undecaprenol N-acetylglucosamine transferase: murG (K0H63_01865).
  UDP-glucose <=> D-Glucose 1-phosphate. UDP-glucose + H2O <=> UMP + D-Glucose 1-phosphate (R00287, EC 3.6.1.9). Catalysed by nucleoside triphosphate diphosphatase: mazG.
  Sucrose <=> D-Glucose + D-Fructose. Sucrose + H2O <=> D-Fructose + D-Glucose (R00801, EC 3.2.1.20). Catalysed by alpha-glucosidase: K0H63_06030, K0H63_08960.
  Cellobiose <=> D-Glucose. Cellobiose + H2O <=> 2 D-Glucose (R00306, EC 3.2.1.21). Catalysed by beta-glucosidase: K0H63_07530; beta-glucosidase: K0H63_07520.
  Cellodextrin <=> Cellobiose. Cellodextrin + (n-2) H2O <=> (n-2) D-Glucose + Cellobiose (R02887, EC 3.2.1.21). Catalysed by beta-glucosidase: K0H63_07530; beta-glucosidase: K0H63_07520.
  beta-D-Glucoside <=> D-Glucose. beta-D-Glucoside + H2O <=> D-Glucose + ROH (R03527, EC 3.2.1.21). Catalysed by beta-glucosidase: K0H63_07530; beta-glucosidase: K0H63_07520.
  O-Succinyl-L-homoserine <=> 2-Oxobutanoate. O-Succinyl-L-homoserine + H2O <=> 2-Oxobutanoate + Succinate + Ammonia (R00999, EC 2.5.1.48). Catalysed by cystathionine gamma-synthase: metB.
  O-Succinyl-L-homoserine <=> L-Homocysteine. O-Succinyl-L-homoserine + Hydrogen sulfide <=> L-Homocysteine + Succinate (R01288, EC 2.5.1.48). Catalysed by cystathionine gamma-synthase: metB.
  (Indol-3-yl)acetamide <=> Indole-3-acetate. (Indol-3-yl)acetamide + H2O <=> Indole-3-acetate + Ammonia (R03096, EC 3.5.1.4). Catalysed by amidase: K0H63_13995.
  L-Formylkynurenine <=> Formylanthranilate. L-Formylkynurenine + H2O <=> Formylanthranilate + L-Alanine (R03936, EC 3.7.1.3). Catalysed by kynureninase: K0H63_18685.
  Anthranilate <=> L-Kynurenine. L-Kynurenine + H2O <=> Anthranilate + L-Alanine (R00987, EC 3.7.1.3). Catalysed by kynureninase: K0H63_18685.
  3-Hydroxyanthranilate <=> Cinnavalininate. 2 3-Hydroxyanthranilate + 4 Oxygen <=> Cinnavalininate + 2 Superoxide + 2 Hydrogen peroxide + 2 H+ (R02670, EC 1.11.1.21, 1.11.1.6). Catalysed by catalase: K0H63_04125, katB; catalase-peroxidase: katG.
  Nicotinate D-ribonucleotide <=> Deamino-NAD+. Deamino-NAD+ + H2O <=> AMP + Nicotinate D-ribonucleotide (R03004, EC 3.6.1.9). Catalysed by nucleoside triphosphate diphosphatase: mazG.
  Nicotinate D-ribonucleotide <=> Nicotinate D-ribonucleoside. Nicotinate D-ribonucleotide + H2O <=> Nicotinate D-ribonucleoside + Orthophosphate (R03346, EC 3.1.3.5). Catalysed by 5'-nucleotidase: K0H63_13150; 5'-nucleotidase: K0H63_11765; 5'/3'-nucleotidase: surE; 5'-nucleotidase / UDP-sugar diphosphatase: ushA.
  Nicotinate D-ribonucleoside <=> Nicotinate. Nicotinate D-ribonucleoside + Orthophosphate <=> Nicotinate + alpha-D-Ribose 1-phosphate + H+ (R02295, EC 2.4.2.1). Catalysed by purine-nucleoside phosphorylase: deoD.
  NAD+ <=> NADP+. ATP + NAD+ <=> ADP + NADP+ (R00104, EC 2.7.1.23). Catalysed by NAD+ kinase: nadK (K0H63_13570).
  NAD+ <=> Nicotinamide. NAD+ + Histone N6-acetyl-L-lysine + H2O <=> Nicotinamide + Histone-L-lysine + O-Acetyl-ADP-ribose + H+ (R10633, EC 2.3.1.286). Catalysed by NAD-dependent protein deacetylase/lipoamidase: cobB (K0H63_07690).
  NAD+ <=> Nicotinamide. NAD+ + Protein N6-acetyl-L-lysine + H2O <=> Nicotinamide + Protein lysine + O-Acetyl-ADP-ribose + H+ (R10634, EC 2.3.1.286). Catalysed by NAD-dependent protein deacetylase/lipoamidase: cobB.
  NAD+ <=> NADP+. NADPH + NAD+ + H+ <=> NADP+ + NADH + H+ (R13176, EC 7.1.1.1). Catalysed by proton-translocating NAD(P)+ transhydrogenase subunit alpha: K0H63_15640; proton-translocating NAD(P)+ transhydrogenase subunit beta: pntB (K0H63_15645).
  dGDP <=> dGTP. dGTP + Pyruvate <=> dGDP + Phosphoenolpyruvate (R01858, EC 2.7.1.40). Catalysed by pyruvate kinase: pyk.
  dGDP <=> dGMP. ATP + dGMP <=> ADP + dGDP (R02090, EC 2.7.4.8). Catalysed by guanylate kinase: gmk.
  dCDP <=> dCMP. ATP + dCMP <=> ADP + dCDP (R01665, EC 2.7.4.25). Catalysed by CMP/dCMP kinase: cmk.
  4-Methyl-2-oxopentanoate <=> L-Leucine. L-Leucine + H2O + NAD+ <=> 4-Methyl-2-oxopentanoate + Ammonia + NADH + H+ (R01088, EC 1.4.1.9). Catalysed by leucine dehydrogenase: K0H63_11565.
  Links Enzyme N6-(lipoyl)lysine + 4-Methyl-2-oxopentanoate and [Dihydrolipoyllysine-residue (2-methylpropanoyl)transferase] S-(3-methylbutanoyl)dihydrolipoyllysine. 4-Methyl-2-oxopentanoate + Enzyme N6-(lipoyl)lysine <=> [Dihydrolipoyllysine-residue (2-methylpropanoyl)transferase] S-(3-methylbutanoyl)dihydrolipoyllysine + CO2 (R01702, EC 1.2.4.4). Catalysed by 2-oxoisovalerate dehydrogenase E1 component subunit alpha: K0H63_09200; 2-oxoisovalerate dehydrogenase E1 component subunit beta: K0H63_09205; 2-oxoisovalerate dehydrogenase E1 component: K0H63_15415.
  L-Alanine <=> Pyruvate. L-Alanine + NAD+ + H2O <=> Pyruvate + Ammonia + NADH + H+ (R00396, EC 1.4.1.1). Catalysed by alanine dehydrogenase: ald (K0H63_09905).
  L-Alanine <=> D-Alanine (R00401, EC 5.1.1.1). Catalysed by alanine racemase: alr (K0H63_16765).
  Formate <=> CO2. Formate + NAD+ <=> H+ + CO2 + NADH (R00519, EC 1.17.1.9). Catalysed by formate dehydrogenase major subunit: K0H63_19695, K0H63_19715; formate dehydrogenase iron-sulfur subunit: fdh3B (K0H63_19690), fdh3B (K0H63_19710); formate dehydrogenase subunit gamma: K0H63_19685, K0H63_19705.
  4-Guanidinobutanamide <=> 4-Guanidinobutanoate. 4-Guanidinobutanamide + H2O <=> 4-Guanidinobutanoate + Ammonia (R03180, EC 3.5.1.4). Catalysed by amidase: K0H63_13995.
  Indole <=> L-Tryptophan. L-Serine + Indole <=> L-Tryptophan + H2O (R00674, EC 4.2.1.20). Catalysed by tryptophan synthase alpha chain: trpA; tryptophan synthase beta chain: trpB.
  Pyridoxal phosphate <=> Pyridoxamine phosphate. Pyridoxamine phosphate + H2O + Oxygen <=> Pyridoxal phosphate + Ammonia + Hydrogen peroxide (R00277, EC 1.4.3.5). Catalysed by pyridoxamine 5'-phosphate oxidase: pdxH.
  O-Phospho-L-serine <=> L-Cysteine. O-Phospho-L-serine + Hydrogen sulfide <=> L-Cysteine + Orthophosphate (R07274, EC 2.5.1.47). Catalysed by cysteine synthase: cysK, K0H63_10195.
  Thymine <=> Thymidine. Thymidine + Orthophosphate <=> Thymine + 2-Deoxy-D-ribose 1-phosphate (R01570, EC 2.4.2.2, 2.4.2.4). Catalysed by thymidine phosphorylase: deoA (K0H63_05290); purine/pyrimidine-nucleoside phosphorylase: K0H63_18720.
  Thymidine <=> dTMP. ATP + Thymidine <=> ADP + dTMP (R01567, EC 2.7.1.21). Catalysed by thymidine kinase: K0H63_06385.
  dTTP <=> dTMP. dTTP + H2O <=> dTMP + Diphosphate (R11323, EC 3.6.1.9, 3.6.1.-). Catalysed by nucleoside triphosphate diphosphatase: mazG; nucleoside triphosphate pyrophosphatase: K0H63_02505.
  dTMP <=> Thymine. dTMP + H2O <=> Thymine + 2-Deoxy-D-ribose 1-phosphate (R12956, EC 3.2.2.10). Catalysed by pyrimidine/purine-5'-nucleotide nucleosidase: ppnN.
  Thymidine <=> dTMP. dTMP + H2O <=> Thymidine + Orthophosphate (R01569, EC 3.1.3.5, 3.1.3.89, 3.1.3.-). Catalysed by 5'-nucleotidase: K0H63_13150; 5'-nucleotidase: K0H63_11765; 5'/3'-nucleotidase: surE; 5'-deoxynucleotidase: yfbR; pyrimidine 5'-nucleotidase: yjjG; 5'-nucleotidase / UDP-sugar diphosphatase: ushA.
  Coenzyme F420 <=> Coenzyme F420-3. ATP + Coenzyme F420 + L-Glutamate <=> ADP + Coenzyme F420-3 + Orthophosphate (R09401, EC 6.3.2.32). Catalysed by gamma-F420-2:alpha-L-glutamate ligase: K0H63_11225.
  7,8-Diaminononanoate <=> 8-Amino-7-(carboxyamino)nonanoate. 7,8-Diaminononanoate + CO2 <=> 8-Amino-7-(carboxyamino)nonanoate (R12933, EC 6.3.3.3). Catalysed by dethiobiotin synthetase: bioD.
  3-Hydroxypimeloyl-CoA <=> 3-Oxopimeloyl-CoA. 3-Hydroxypimeloyl-CoA + NAD+ <=> 3-Oxopimeloyl-CoA + NADH + H+ (R05305, EC 1.1.1.35). Catalysed by 3-hydroxyacyl-CoA dehydrogenase / enoyl-CoA hydratase / 3-hydroxybutyryl-CoA epimerase: fadJ; 3-hydroxyacyl-CoA dehydrogenase / enoyl-CoA hydratase / 3-hydroxybutyryl-CoA epimerase / enoyl-CoA isomerase: fadB.
  3-Oxopimeloyl-CoA <=> Glutaryl-CoA. 3-Oxopimeloyl-CoA + CoA <=> Glutaryl-CoA + Acetyl-CoA (R05586, EC 2.3.1.16). Catalysed by acetyl-CoA acyltransferase: fadA, fadI.
  Biotin <=> Biotinyl-5'-AMP. ATP + Biotin <=> Diphosphate + Biotinyl-5'-AMP (R01074, EC 6.3.4.15). Catalysed by BirA family transcriptional regulator, biotin operon repressor / biotin---[acetyl-CoA-carboxylase] ligase: birA (K0H63_00990).
  Biotinyl-5'-AMP <=> Holo-[carboxylase]. Biotinyl-5'-AMP + Apo-[carboxylase] <=> AMP + Holo-[carboxylase] (R05145, EC 6.3.4.15). Catalysed by BirA family transcriptional regulator, biotin operon repressor / biotin---[acetyl-CoA-carboxylase] ligase: birA.
  HCO3- <=> CO2. HCO3- + H+ <=> CO2 + H2O (R10092, EC 4.2.1.1). Catalysed by carbonic anhydrase: can (K0H63_08860).
  Starch <=> alpha-D-Glucose. Starch + H2O <=> D-Glucose + Starch (R01790, EC 3.2.1.3). Catalysed by glucoamylase: K0H63_08930.
  Maltose <=> D-Glucose. Maltose + H2O <=> 2 D-Glucose (R00028, EC 3.2.1.20). Catalysed by alpha-glucosidase: K0H63_06030, K0H63_08960.
  Maltose <=> D-Glucose. Amylose + n D-Glucose <=> n Maltose (R05196, EC 2.4.1.25). Catalysed by 4-alpha-glucanotransferase: malQ.
  7,8-Dihydrobiopterin <=> Biopterin. 7,8-Dihydrobiopterin + NADP+ <=> Biopterin + NADPH + H+ (R12644, EC 1.5.1.33). Catalysed by pteridine reductase: K0H63_09875.
  Tetrahydrobiopterin <=> Biopterin. Tetrahydrobiopterin + 2 NADP+ <=> Biopterin + 2 NADPH + 2 H+ (R01812, EC 1.5.1.33). Catalysed by pteridine reductase: K0H63_09875.
  Tetrahydrobiopterin <=> 4a-Hydroxytetrahydrobiopterin. L-Phenylalanine + Tetrahydrobiopterin + Oxygen <=> L-Tyrosine + 4a-Hydroxytetrahydrobiopterin (R07211, EC 1.14.16.1). Catalysed by phenylalanine-4-hydroxylase: phhA.
  4a-Hydroxytetrahydrobiopterin <=> Dihydrobiopterin. 4a-Hydroxytetrahydrobiopterin <=> Dihydrobiopterin + H2O (R04734, EC 4.2.1.96). Catalysed by 4a-hydroxytetrahydrobiopterin dehydratase: K0H63_12430.
  Tetrahydrobiopterin <=> 7,8-Dihydrobiopterin. Tetrahydrobiopterin + NADP+ <=> 7,8-Dihydrobiopterin + NADPH + H+ (R11765, EC 1.5.1.3, 1.5.1.33). Catalysed by dihydrofolate reductase: folA; pteridine reductase: K0H63_09875.
  Naringenin <=> Naringenin 7-O-beta-D-glucoside. Naringenin 7-O-beta-D-glucoside + H2O <=> Naringenin + beta-D-Glucose (R13081, EC 3.2.1.21). Catalysed by beta-glucosidase: K0H63_07530; beta-glucosidase: K0H63_07520.
  (S)-4-Hydroxymandelonitrile <=> Dhurrin. Dhurrin + H2O <=> (S)-4-Hydroxymandelonitrile + beta-D-Glucose (R10035, EC 3.2.1.21). Catalysed by beta-glucosidase: K0H63_07530; beta-glucosidase: K0H63_07520.
  Galactosylceramide <=> Sulfatide. Sulfatide + H2O <=> Galactosylceramide + Sulfate (R04856, EC 3.1.6.1). Catalysed by arylsulfatase: K0H63_01380.
  Reduced FMN <=> FMN. Reduced FMN + NADP+ <=> FMN + NADPH + H+ (R05706, EC 1.5.1.39). Catalysed by FMN reductase [NAD(P)H]: K0H63_09580.
  Reduced FMN <=> Prenylated FMNH2. Dimethylallyl phosphate + Reduced FMN <=> Prenylated FMNH2 + Orthophosphate (R11225, EC 2.5.1.129). Catalysed by flavin prenyltransferase: K0H63_04240.
  S-(Hydroxymethyl)glutathione <=> S-Formylglutathione. S-(Hydroxymethyl)glutathione + NAD+ <=> S-Formylglutathione + NADH + H+ (R06983, EC 1.1.1.284). Catalysed by S-(hydroxymethyl)glutathione dehydrogenase / alcohol dehydrogenase: K0H63_19960.
  S-Formylglutathione <=> Formate. S-Formylglutathione + H2O <=> Formate + Glutathione (R00527, EC 3.1.2.12). Catalysed by S-formylglutathione hydrolase: fghA (K0H63_19955).
  Trimethylamine <=> Trimethylamine N-oxide. Trimethylamine + 2 Ferricytochrome c + H2O <=> Trimethylamine N-oxide + 2 Ferrocytochrome c + 2 H+ (R02560, EC 1.7.2.3). Catalysed by trimethylamine-N-oxide reductase (cytochrome c): torA (K0H63_05355).
  Molybdoenzyme molybdenum cofactor <=> Guanylyl molybdenum cofactor. Molybdoenzyme molybdenum cofactor + GTP <=> Guanylyl molybdenum cofactor + Diphosphate (R11581, EC 2.7.7.77). Catalysed by molybdenum cofactor guanylyltransferase: mobA (K0H63_00570).
  Molybdoenzyme molybdenum cofactor <=> Cytidylyl molybdenum cofactor. Molybdoenzyme molybdenum cofactor + CTP <=> Cytidylyl molybdenum cofactor + Diphosphate (R11582, EC 2.7.7.76). Catalysed by molybdenum cofactor cytidylyltransferase: K0H63_18785.
  5-Oxoproline <=> L-Glutamate. ATP + 5-Oxoproline + 2 H2O <=> ADP + Orthophosphate + L-Glutamate (R00251, EC 3.5.2.9). Catalysed by 5-oxoprolinase (ATP-hydrolysing) subunit A: pxpA (K0H63_00050); 5-oxoprolinase (ATP-hydrolysing) subunit B: pxpB (K0H63_00060); 5-oxoprolinase (ATP-hydrolysing) subunit C: K0H63_00055.
  Propanoate <=> Propanoyl-CoA. ATP + Propanoate + CoA <=> AMP + Diphosphate + Propanoyl-CoA (R00925, EC 6.2.1.1, 6.2.1.17). Catalysed by acetyl-CoA synthetase: acs; propionyl-CoA synthetase: K0H63_07320.
  Propanoate <=> Propanoyl phosphate. ATP + Propanoate <=> ADP + Propanoyl phosphate (R01353, EC 2.7.2.1). Catalysed by acetate kinase: ackA.
  D-Galactosamine 6-phosphate <=> D-Tagatose 6-phosphate. D-Galactosamine 6-phosphate + H2O <=> D-Tagatose 6-phosphate + Ammonia (R08365, EC 3.5.99.-). Catalysed by D-galactosamine 6-phosphate deaminase/isomerase: K0H63_06495.
  D-Tagatose 1,6-bisphosphate <=> D-Glyceraldehyde 3-phosphate. D-Tagatose 1,6-bisphosphate <=> Glycerone phosphate + D-Glyceraldehyde 3-phosphate (R01069, EC 4.1.2.40). Catalysed by D-tagatose-1,6-bisphosphate aldolase subunit GatZ/KbaZ: K0H63_06490.
  myo-Inositol 4-phosphate <=> myo-Inositol. myo-Inositol 4-phosphate + H2O <=> myo-Inositol + Orthophosphate (R01186, EC 3.1.3.25). Catalysed by myo-inositol-1(or 4)-monophosphatase: suhB.
  Agmatine <=> N-Carbamoylputrescine. Agmatine + H2O <=> N-Carbamoylputrescine + Ammonia (R01416, EC 3.5.3.12). Catalysed by agmatine deiminase: aguA (K0H63_13990).
  Putrescine <=> 4-Aminobutyraldehyde. Putrescine + Pyruvate <=> 4-Aminobutyraldehyde + L-Alanine (R08714, EC 2.6.1.113). Catalysed by putrescine---pyruvate transaminase: K0H63_14690.
  3,4-Dihydroxymandelaldehyde <=> 3,4-Dihydroxyphenylethyleneglycol. 3,4-Dihydroxyphenylethyleneglycol + NAD+ <=> 3,4-Dihydroxymandelaldehyde + NADH + H+ (R04880, EC 1.1.1.1). Catalysed by S-(hydroxymethyl)glutathione dehydrogenase / alcohol dehydrogenase: K0H63_19960; acetaldehyde dehydrogenase / alcohol dehydrogenase: adhE; alcohol dehydrogenase: yiaY (K0H63_13660).
  L-Glutamate 5-semialdehyde <=> L-Glutamate. L-Glutamate 5-semialdehyde + NAD+ + H2O <=> L-Glutamate + NADH + H+ (R00245, EC 1.2.1.88). Catalysed by RHH-type transcriptional regulator, proline utilization regulon repressor / proline dehydrogenase / delta 1-pyrroline-5-carboxylate dehydrogenase: putA.
  3'-Phosphoadenylyl sulfate <=> Adenylyl sulfate. 3'-Phosphoadenylyl sulfate + H2O <=> Adenylyl sulfate + Orthophosphate (R00508, EC 3.1.3.7). Catalysed by 3'(2'), 5'-bisphosphate nucleotidase: cysQ (K0H63_00890), cysQ (K0H63_12485).
  sn-Glycerol 3-phosphate <=> Glycerone phosphate. sn-Glycerol 3-phosphate + NAD+ <=> Glycerone phosphate + NADH + H+ (R00842, EC 1.1.1.94). Catalysed by glycerol-3-phosphate dehydrogenase (NAD(P)+): gpsA (K0H63_00275).
  sn-Glycerol 3-phosphate <=> Glycerone phosphate. sn-Glycerol 3-phosphate + NADP+ <=> Glycerone phosphate + NADPH + H+ (R00844, EC 1.1.1.94). Catalysed by glycerol-3-phosphate dehydrogenase (NAD(P)+): gpsA.
  sn-Glycerol 3-phosphate <=> Glycerol. ATP + Glycerol <=> ADP + sn-Glycerol 3-phosphate (R00847, EC 2.7.1.30). Catalysed by glycerol kinase: glpK (K0H63_01790).
  sn-Glycerol 3-phosphate <=> Glycerone phosphate. sn-Glycerol 3-phosphate + FAD <=> Glycerone phosphate + FADH2 (R00848, EC 1.1.5.3). Catalysed by glycerol-3-phosphate dehydrogenase: K0H63_03530.
  sn-Glycerol 3-phosphate <=> 1-Acyl-sn-glycerol 3-phosphate. Acyl phosphate + sn-Glycerol 3-phosphate <=> 1-Acyl-sn-glycerol 3-phosphate + Orthophosphate (R12241, EC 2.3.1.275). Catalysed by acyl phosphate:glycerol-3-phosphate acyltransferase: plsY (K0H63_04540).
  1-Organyl-2-lyso-sn-glycero-3-phosphocholine <=> 1-Radyl-2-acyl-sn-glycero-3-phosphocholine. 1-Radyl-2-acyl-sn-glycero-3-phosphocholine + H2O <=> 1-Organyl-2-lyso-sn-glycero-3-phosphocholine + Carboxylate (R07387, EC 3.1.1.4). Catalysed by phospholipase A1/A2: K0H63_15910.
  1,2-Diacyl-sn-glycerol <=> Phosphatidate. ATP + 1,2-Diacyl-sn-glycerol <=> ADP + Phosphatidate (R02240, EC 2.7.1.107). Catalysed by diacylglycerol kinase (ATP): K0H63_11210.
  N-Acetyl-D-glucosamine 6-phosphate <=> D-Glucosamine 6-phosphate. N-Acetyl-D-glucosamine 6-phosphate + H2O <=> D-Glucosamine 6-phosphate + Acetate (R02059, EC 3.5.1.25). Catalysed by N-acetylglucosamine-6-phosphate deacetylase: nagA (K0H63_05135), nagA (K0H63_06505).
  Globotriaosylceramide <=> Globoside. H2O + Globoside <=> N-Acetyl-D-galactosamine + Globotriaosylceramide (R05963, EC 3.2.1.52). Catalysed by hexosaminidase: K0H63_05120.
  GM3 <=> GM2. GM2 + H2O <=> GM3 + N-Acetyl-D-galactosamine (R06004, EC 3.2.1.52). Catalysed by hexosaminidase: K0H63_05120.
  CDP-diacylglycerol <=> Phosphatidylglycerophosphate. CDP-diacylglycerol + sn-Glycerol 3-phosphate <=> CMP + Phosphatidylglycerophosphate (R01801, EC 2.7.8.5). Catalysed by CDP-diacylglycerol---glycerol-3-phosphate 3-phosphatidyltransferase: pgsA (K0H63_08630).

The pathway described above: Metabolic pathways - Shewanella zhangzhouensis
KEGG pathway szh01100
